One subsystem of AGORA2 Salmonella enterica subsp enterica serovar Enteritidis str 642044 8 1, a genome-scale metabolic model of Salmonella enterica subsp enterica serovar Enteritidis str 642044 8 1, version 2.01: 5 reactions and 5 genes.

1. 6-phospho-3-hexuloisomerase, EC 5.3.1.27
   D-arabino-6-Phospho-hex-3-ulose <=> D-Fructose 6-phosphate  (cytosol)
   Genes: SEEE4441_RS29475 or WP_001149563.1

2. alpha,beta-Dihydroxyethyl-TPP:formaldehyde glycolaldehydetransferase
   alpha,beta-Dihydroxyethyl-ThDP + formaldehyde <=> glycerone + H+ + Thiamine diphosphate  (cytosol)
   Genes: WP_000006777.1

3. D-Xylulose-5-phosphate:formaldehyde glycolaldehydetransferase
   formaldehyde + D-xylulose 5-phosphate(2-) <=> glycerone + Glyceraldehyde 3-phosphate  (cytosol)
   Genes: WP_000006777.1

4. formaldehyde dehydrogenase, EC 1.1.1, 1.1.1.284
   hydroxymethylglutathione + NAD+ <=> S-formylglutathionate(1-) + H+ + NADH  (cytosol)
   Genes: SEEE4441_RS33995

5. S-(hydroxymethyl)glutathione:NADP+ oxidoreductase, EC 1.1.1.284
   S-(hydroxymethyl)glutathione(1-) + NADP+ <=> S-formylglutathionate(1-) + H+ + NADPH  (cytosol)
   Genes: WP_000646124.1 or SEEE4441_RS33995

Genes: SEEE4441_RS29475, WP_001149563.1, WP_000006777.1, SEEE4441_RS33995, WP_000646124.1

Subsystem: Methane metabolism